One subsystem of Path2Models BMID000000140807, a genome-scale metabolic model of Staphylococcus aureus (strain N315): 3 reactions and 2 genes.
The model assigns no subsystems; reactions are grouped by the KEGG pathway of their KEGG reaction, so a group may be only a fragment of its pathway. Arrows are two-way because the pipeline did not curate directions.

1. ATP:D-glucose 6-phosphotransferase, EC 2.7.1.1, 2.7.1.2
   H(+) + beta-D-glucose 6-phosphate(2-) + ADP <=> ATP + D-glucopyranose  (intracellular)
   Genes: SA1377

2. FMNH2:NADP+ oxidoreductase, EC 1.5.1.-, 1.5.1.29, 1.5.1.38, 1.5.1.39
   2 H(+) + flavin mononucleotide + NADPH <=> FMNH2 + NADP(+)  (intracellular)
   Genes: SA0328

3. FMNH2:NAD+ oxidoreductase, EC 1.5.1.-, 1.5.1.29, 1.5.1.39, 1.5.1.41, 1.5.1.42
   2 H(+) + NADH(2-) + flavin mononucleotide <=> FMNH2 + NAD(+)  (intracellular)
   Genes: SA0328

Genes: SA1377, SA0328

Subsystem: Butirosin and neomycin biosynthesis